L-Threonine Degradation to Methylglyoxal (SMP0484591)

Organism: Parabacteroides goldsteinii dnLKV18
Category: Metabolite Pathway / Metabolic
Propagated by homology from SMP0002118

Description:
L-threonine is degrade into methylglyoxal (pyruvaldehyde) by first reacting with a NDA dependent threonine dehydrogenase resulting in the release of a hydrogen ion, an NADH and a 2-amino-3-oxobutanoate. The latter compound reacts spontaneously with a hydrogen ion resulting in the release of a carbon dioxide and a aminoacetone. The aminoacetone in turn reacts with an oxygen and a water molecule through an aminoacetone oxidase resulting in the release of a hydrogen peroxide, ammonium and a methylglyoxal which can then be incorporated in the methylglyoxal degradation pathways.